Oxidoreduction of electron transfer metabolites in an organism or community that the file does not name
Subsystem of SRR9275434.asm1 (Gibbons-Lab/2021_microbiome_course_data), a genome-scale metabolic model of an organism or community that the file does not name. It holds 3 reactions and 4 genes.
The model file names no subsystems; reactions are grouped by the subsystem or pathway that their identifiers have in BiGG, VMH, KEGG or MetaCyc, so a group may be only a fragment of its pathway.

1. FNRR3
   Oxidized ferredoxin + Hydrogen → Reduced ferredoxin + 2 H+  (cytosol)
   Genes: k141_105_29 or k141_33_100

2. NADH dehydrogenase (ubiquinone-8 & 3.5 protons), EC 1.6.5.3
   4.5 H+ [cytosol] + NADH [cytosol] + Ubiquinone-8 [cytosol] → 3.5 H+ [extracellular space] + NAD+ [cytosol] + Ubiquinol-8 [cytosol]
   Genes: k141_33_100 and k141_33_101 and k141_33_99
   MetaNetX MNXR101873

3. Succinyl-coA reductase (NADPH), EC 1.2.1.76
   H+ + NADPH + Succinyl-CoA ⇌ CoA + NADP+ + Succinic semialdehyde  (cytosol)
   Rhea 26450, 26451; KEGG R09280; MetaNetX MNXR104542

Genes: k141_105_29, k141_33_100, k141_33_101, k141_33_99